Pathway: Valine, leucine and isoleucine degradation - Rhizobium etli CIAT 652
KEGG pathway rec00280
Organism: Rhizobium etli CIAT 652 (Prokaryotes > Bacteria > Alphaproteobacteria > Rhizobium)
The steps and any description are KEGG's general ones. This genome's genes are matched to them by orthology.
Class: Metabolism > Amino acid metabolism

Propanoyl-CoA metabolism, propanoyl-CoA => succinyl-CoA (module M00741, complete in this genome):
(1) Propanoyl-CoA => (S)-Methylmalonyl-CoA. ATP + Propanoyl-CoA + HCO3- <=> ADP + Orthophosphate + (S)-Methylmalonyl-CoA (R01859, EC 6.4.1.3). Catalysed by propionyl-CoA carboxylase alpha subunit: pccA (RHECIAT_CH0002336); propionyl-CoA carboxylase beta subunit: pccB (RHECIAT_CH0002341); acetyl-CoA/propionyl-CoA/long-chain acyl-CoA carboxylase, biotin carboxylase, biotin carboxyl carrier protein: RHECIAT_CH0003763.
(2) (S)-Methylmalonyl-CoA <=> (R)-Methylmalonyl-CoA. (R)-Methylmalonyl-CoA <=> (S)-Methylmalonyl-CoA (R02765, EC 5.1.99.1). Catalysed by methylmalonyl-CoA/ethylmalonyl-CoA epimerase: RHECIAT_CH0001693.
(3) (R)-Methylmalonyl-CoA <=> Succinyl-CoA (R00833, EC 5.4.99.2). Catalysed by methylmalonyl-CoA mutase: bhbA (RHECIAT_PC0000163).

Further reactions:
- L-Leucine <=> 4-Methyl-2-oxopentanoate. L-Leucine + 2-Oxoglutarate <=> 4-Methyl-2-oxopentanoate + L-Glutamate (R01090, EC 2.6.1.42). Catalysed by branched-chain amino acid aminotransferase: ilvE1 (RHECIAT_CH0001281), ilvE2 (RHECIAT_CH0002874).
- Enzyme N6-(dihydrolipoyl)lysine => Enzyme N6-(lipoyl)lysine. Enzyme N6-(dihydrolipoyl)lysine + NAD+ <=> Enzyme N6-(lipoyl)lysine + NADH + H+ (R07618, EC 1.8.1.4). Catalysed by dihydrolipoyl dehydrogenase: lpdA2 (RHECIAT_CH0004164), lpdA1 (RHECIAT_CH0002035).
- 3-Methylbutanoyl-CoA => 3-Methylcrotonyl-CoA. 3-Methylbutanoyl-CoA + FAD <=> 3-Methylcrotonyl-CoA + FADH2 (R04095, EC 1.3.8.7). Catalysed by acyl-CoA dehydrogenase: acd2 (RHECIAT_CH0004333).
- (S)-2-Methylbutanoyl-CoA => 2-Methylbut-2-enoyl-CoA. (S)-2-Methylbutanoyl-CoA + Acceptor <=> 2-Methylbut-2-enoyl-CoA + Reduced acceptor (R03172, EC 1.3.8.7). Catalysed by acyl-CoA dehydrogenase: acd2.
- 2-Methylbut-2-enoyl-CoA => (2S,3S)-3-Hydroxy-2-methylbutanoyl-CoA. (2S,3S)-3-Hydroxy-2-methylbutanoyl-CoA <=> 2-Methylbut-2-enoyl-CoA + H2O (R04204, EC 4.2.1.17). Catalysed by enoyl-CoA hydratase: fadB1 (RHECIAT_CH0000394); 3-hydroxyacyl-CoA dehydrogenase / enoyl-CoA hydratase / 3-hydroxybutyryl-CoA epimerase: fadB2 (RHECIAT_CH0000632).
- (2S,3S)-3-Hydroxy-2-methylbutanoyl-CoA <=> 2-Methylacetoacetyl-CoA. (2S,3S)-3-Hydroxy-2-methylbutanoyl-CoA + NAD+ <=> 2-Methylacetoacetyl-CoA + NADH + H+ (R04203, EC 1.1.1.35). Catalysed by 3-hydroxyacyl-CoA dehydrogenase / enoyl-CoA hydratase / 3-hydroxybutyryl-CoA epimerase: fadB2.
- Acetyl-CoA <=> Acetoacetyl-CoA. 2 Acetyl-CoA <=> CoA + Acetoacetyl-CoA (R00238, EC 2.3.1.9). Catalysed by acetyl-CoA C-acetyltransferase: phbAch (RHECIAT_CH0004306), fadA (RHECIAT_CH0000631), phbAc (RHECIAT_PC0000019).
- 2-Methylpropanoyl-CoA => 2-Methylprop-2-enoyl-CoA. 2-Methylpropanoyl-CoA + Acceptor <=> 2-Methylprop-2-enoyl-CoA + Reduced acceptor (R02661, EC 1.3.8.7). Catalysed by acyl-CoA dehydrogenase: acd2.
- 2-Methylprop-2-enoyl-CoA => (S)-3-Hydroxyisobutyryl-CoA. 2-Methylprop-2-enoyl-CoA + H2O <=> (S)-3-Hydroxyisobutyryl-CoA (R04224, EC 4.2.1.17). Catalysed by enoyl-CoA hydratase: fadB1; 3-hydroxyacyl-CoA dehydrogenase / enoyl-CoA hydratase / 3-hydroxybutyryl-CoA epimerase: fadB2.
- (S)-3-Hydroxyisobutyrate <=> (S)-Methylmalonate semialdehyde. (S)-3-Hydroxyisobutyrate + NAD+ <=> (S)-Methylmalonate semialdehyde + NADH + H+ (R05066, EC 1.1.1.31). Catalysed by 3-hydroxyisobutyrate dehydrogenase: RHECIAT_PA0000227, RHECIAT_PB0000108.
- (S)-Methylmalonate semialdehyde => Methylmalonate. (S)-Methylmalonate semialdehyde + NAD+ + H2O <=> Methylmalonate + NADH + H+ (R03869, EC 1.2.1.3). Catalysed by aldehyde dehydrogenase (NAD+): RHECIAT_PC0000542.
- Methylmalonate => (R)-Methylmalonyl-CoA. Methylmalonate + CoA + ATP <=> (R)-Methylmalonyl-CoA + AMP + Diphosphate (R03383, EC 6.2.1.-). Catalysed by malonyl-CoA/methylmalonyl-CoA synthetase: matB (RHECIAT_CH0001014).
- 3-Methylcrotonyl-CoA <=> 3-Hydroxyisovaleryl-CoA. 3-Hydroxyisovaleryl-CoA <=> 3-Methylcrotonyl-CoA + H2O (R04137, EC 4.2.1.17). Catalysed by enoyl-CoA hydratase: fadB1; 3-hydroxyacyl-CoA dehydrogenase / enoyl-CoA hydratase / 3-hydroxybutyryl-CoA epimerase: fadB2.
- Acetoacetate => Acetoacetyl-CoA. ATP + Acetoacetate + CoA <=> AMP + Diphosphate + Acetoacetyl-CoA (R01357, EC 6.2.1.16). Catalysed by acetoacetyl-CoA synthetase: acsA1 (RHECIAT_CH0000803).
- L-Valine <=> 3-Methyl-2-oxobutanoic acid. L-Valine + 2-Oxoglutarate <=> 3-Methyl-2-oxobutanoic acid + L-Glutamate (R01214, EC 2.6.1.42). Catalysed by branched-chain amino acid aminotransferase: ilvE1, ilvE2.
- 2-Methyl-3-oxopropanoate => Propanoyl-CoA. 2-Methyl-3-oxopropanoate + CoA + NAD+ <=> Propanoyl-CoA + CO2 + NADH + H+ (R00922, EC 1.2.1.27). Catalysed by malonate-semialdehyde dehydrogenase (acetylating) / methylmalonate-semialdehyde dehydrogenase: iolA (RHECIAT_CH0000813).
- L-Isoleucine <=> (S)-3-Methyl-2-oxopentanoic acid. L-Isoleucine + 2-Oxoglutarate <=> (S)-3-Methyl-2-oxopentanoic acid + L-Glutamate (R02199, EC 2.6.1.42). Catalysed by branched-chain amino acid aminotransferase: ilvE1, ilvE2.
- L-3-Aminoisobutanoate <=> (S)-Methylmalonate semialdehyde. L-Alanine + (S)-Methylmalonate semialdehyde <=> Pyruvate + L-3-Aminoisobutanoate (R04187, EC 2.6.1.18). Catalysed by beta-alanine--pyruvate transaminase: RHECIAT_CH0003248, RHECIAT_PC0000657.

Modules complete in this genome:
- Propanoyl-CoA metabolism, propanoyl-CoA => succinyl-CoA (M00741)
